One subsystem of Path2Models BMID000000141919, a genome-scale metabolic model of Ralstonia pickettii (strain 12J): 15 reactions and 35 genes.
The model assigns no subsystems; reactions are grouped by the KEGG pathway of their KEGG reaction, so a group may be only a fragment of its pathway. Arrows are two-way because the pipeline did not curate directions.

reaction | equation | compartment | EC | gene rule | PMID
(S)-3-Hydroxybutanoyl-CoA hydro-lyase | H2O + crotonoyl-CoA(4-) <-> (S)-3-hydroxybutanoyl-CoA(4-) | intracellular | 4.2.1.-, 4.2.1.116, 4.2.1.17, 4.2.1.55 | Rpic_0159 or Rpic_2628 or Rpic_3114 or Rpic_4929 or MetaCyc_GH94_3893_MONOMER or MetaCyc_GH94_3943_MONOMER or MetaCyc_GH94_4035_MONOMER or MetaCyc_GH94_4036_MONOMER or MetaCyc_GH94_4539_MONOMER or MetaCyc_GH94_4770_MONOMER or MetaCyc_GH94_101_MONOMER or MetaCyc_GH94_117_MONOMER or MetaCyc_GH94_158_MONOMER or MetaCyc_GH94_352_MONOMER or MetaCyc_GH94_2199_MONOMER or MetaCyc_GH94_2665_MONOMER or MetaCyc_GH94_3159_MONOMER or MetaCyc_GH94_3160_MONOMER | -
4-Nitrophenyl phosphate phosphohydrolase | H2O + 4-nitrophenyl phosphate <-> H(+) + 4-nitrophenolate + phosphate | intracellular | 3.1.3.1, 3.1.3.2, 3.1.3.41 | Rpic_0798 or Rpic_3653 or Rpic_3654 | -
Parathion,reduced-flavoprotein:oxygen oxidoreductase | H2O + an oxidized flavoprotein + paraoxon + sulfur <-> a reduced flavoprotein + parathion + dioxygen | intracellular | 1.14.14.1 | Rpic_4258 | -
anthranilyl-CoA,NADH:oxygen oxidoreductase (de-aromatizing) | H2O + 2 NAD(+) + 2-Amino-5-oxo-cyclohex-1-enecarboxy-CoA <-> H(+) + 2 NADH(2-) + anthraniloyl-CoA(4-) + dioxygen | intracellular | 1.14.13.40 | Rpic_3831 | -
anthranilyl-CoA,NADH:oxygen oxidoreductase (de-aromatizing) | H2O + 2 NADP(+) + 2-Amino-5-oxo-cyclohex-1-enecarboxy-CoA <-> H(+) + anthraniloyl-CoA(4-) + dioxygen + 2 NADPH | intracellular | 1.14.13.40 | Rpic_3831 | -
Anthranilate:CoA ligase (AMP-forming) | diphosphate(3-) + anthraniloyl-CoA(4-) + AMP <-> CoA + anthranilate + ATP | intracellular | 6.2.1.32 | Rpic_3836 | -
phenol,NADPH:oxogen oxidoreductase (2-hydroxylating) | H(+) + phenol + dioxygen + NADPH <-> catechol + H2O + NADP(+) | intracellular | 1.14.13.7 | MetaCyc_GH94_4690_MONOMER or MetaCyc_GH94_4691_MONOMER or MetaCyc_GH94_4694_MONOMER or MetaCyc_GH94_4695_MONOMER or MetaCyc_GH94_4699_MONOMER or MetaCyc_GH94_4693_MONOMER | -
R07727 | H2O + 2-hydroxylaminobenzoate + 2 NADP(+) <-> 2 H(+) + 2 NADPH + 2-nitrobenzoate | intracellular | 1.7.1.- | - | -
R05405 | H(+) + 2-aminomuconic 6-semialdehyde <-> H(+) + 2-aminophenol + dioxygen | intracellular | 1.13.11.-, 1.13.11.n1 | - | -
Benzoyl phosphate phosphohydrolase | H2O + Benzoyl phosphate <-> 2 H(+) + benzoate + phosphate | intracellular | 3.6.1.7 | Rpic_3568 | -
Nitrile aminohydrolase | 2 H2O + benzonitrile <-> NH4(+) + benzoate | intracellular | 3.5.5.1, 3.5.5.5, 3.5.5.7 | Rpic_2895 | -
Acylamide aminohydrolase | H2O + benzamide <-> NH4(+) + benzoate | intracellular | 3.5.1.13, 3.5.1.4, 3.5.5.1 | Rpic_1411 | -
3-hydroxy-5-oxohexanoyl-CoA:acetate CoA-transferase | acetate + 3-hydroxy-5- oxohexanoyl-CoA <-> acetyl-CoA(4-) + 3-hydroxy-5-oxohexanoate | intracellular | 2.8.3.-, 2.8.3.8 | Rpic_4029 | -
4-Hydroxybenzoate:CoA ligase (AMP-forming) | diphosphate(3-) + AMP + 4-hydroxybenzoyl-CoA(4-) <-> CoA + 4-hydroxybenzoate + ATP | intracellular | 6.2.1.27 | Rpic_3837 | -
R07730 | 3-hydroxyanthranilate <-> 2-hydroxylaminobenzoate | intracellular | 5.4.99.- | - | -

Subsystem: Aminobenzoate degradation